One subsystem of 2016_03_22_sbml_test (marichards/methanococcus), a genome-scale metabolic model of an organism or community that the file does not name: 3 reactions and 3 genes.

1. 2-Acetolactate carboxy-lyase, EC 4.1.1.5
   H+ + ALCTT => CO2 + ACTN  (cytosol)
   Genes: kb|g.575.peg.613

2. (S)-2-Aceto-2-hydroxybutanoate pyruvate-lyase (carboxylating), EC 2.2.1.6
   2-Hydroxyethyl-ThPP + 2-Oxobutyrate <=> 2-Aceto-2-hydroxybutanoate + TPP  (cytosol)
   Genes: kb|g.575.peg.651 and kb|g.575.peg.650

3. 2-Acetolactate pyruvate-lyase (carboxylating), EC 2.2.1.6
   ALCTT + TPP <=> Pyruvate + 2-Hydroxyethyl-ThPP  (cytosol)
   Genes: kb|g.575.peg.651 and kb|g.575.peg.650

Genes: kb|g.575.peg.613, kb|g.575.peg.651, kb|g.575.peg.650

Subsystem: Acetoin, Butanediol Metabolism